One subsystem of Generated by homology with MetaCyc database (JunGeng/Microbiota-D3), a genome-scale metabolic model of Veillonella sp. oral taxon 158 str. F0412: 4 reactions and 6 genes.

1. heptose 1-phosphate adenyltransferase, EC 2.7.7.70
   ATP + D-glycero-beta-D-manno-heptose 1-phosphate + H+ → ADP-D-glycero-beta-D-manno-heptose + diphosphate  (system)
   Genes: WP_009351572.1 or WP_009372131.1

2. ADP-L-glycero-D-mannoheptose 6-epimerase, EC 5.1.3.20
   ADP-D-glycero-beta-D-manno-heptose → ADP-L-glycero-beta-D-manno-heptose  (system)
   Genes: WP_009350936.1 or WP_009351527.1

3. D-sedoheptulose 7-phosphate isomerase, EC 5.3.1.28
   Sedoheptulose7-phosphate → D-glycero-D-manno-heptose 7-phosphate  (system)
   Genes: WP_009350938.1 or WP_009351556.1

4. heptose 7-phosphate kinase, EC 2.7.1.167
   ATP + D-glycero-D-manno-heptose 7-phosphate → ADP + D-glycero-beta-D-manno-heptose 1,7-bisphosphate + H+  (system)
   Genes: WP_009351572.1 or WP_009372131.1

Subsystem: ADP-L-glycero-beta-D-manno-heptose biosynthesis